RNA polymerase - Pseudomonas sp. CCOS 191
KEGG pathway psec03020
Organism: Pseudomonas sp. CCOS 191 (Prokaryotes > Bacteria > other Gammaproteobacteria > Pseudomonas)
Derived from the reference map by orthology, which does not show that the pathway is active here.
Class: Genetic Information Processing > Transcription

Genes
  rpoB (CCOS191_4875): DNA-directed RNA polymerase subunit beta [K03043; EC 2.7.7.6]
  rpoC (CCOS191_4874): DNA-directed RNA polymerase subunit beta' [K03046; EC 2.7.7.6]
  rpoA (CCOS191_4843): DNA-directed RNA polymerase subunit alpha [K03040; EC 2.7.7.6]
  rpoZ (CCOS191_5196): DNA-directed RNA polymerase subunit omega [K03060; EC 2.7.7.6]
